Transport, extracellular in an organism or community that the file does not name
Subsystem of SRR9205996.asm1 (Gibbons-Lab/2021_microbiome_course_data), a genome-scale metabolic model of an organism or community that the file does not name. It holds 38 reactions and 20 genes.
The model file names no subsystems; reactions are grouped by the subsystem or pathway that their identifiers have in BiGG, VMH, KEGG or MetaCyc, so a group may be only a fragment of its pathway.

- L Arabinitol [extracellular space] <-> L Arabinitol [cytosol]. L arabinitol transport via passive diffusion, no gene assigned.
- Acetaldehyde [extracellular space] <-> Acetaldehyde [cytosol]. Acetaldehyde reversible transport, spontaneous (no gene).
- N-Acetyl-D-mannosamine [extracellular space] + Phosphoenolpyruvate [cytosol] -> N-Acetyl-D-mannosamine 6-phosphate [cytosol] + Pyruvate [cytosol]. N-acetyl-D-mannosamine transport via PTS, encoded by k141_21_299.
- L-Alanine [extracellular space] + H+ [extracellular space] -> L-Alanine [cytosol] + H+ [cytosol]. L alanine reversible transport via proton symport, encoded by k141_38_5.
- L-Alanine [extracellular space] + Sodium [extracellular space] -> L-Alanine [cytosol] + Sodium [cytosol]. Alanine-Sodium symporter, encoded by k141_10_145 or k141_17_41 or k141_38_5.
- L-Arginine [extracellular space] + H+ [extracellular space] -> L-Arginine [cytosol] + H+ [cytosol]. L arganine reversible transport via proton symport, encoded by k141_10_145.
- L-Arginine [extracellular space] <-> L-Arginine [cytosol]. ARGtiDF, encoded by k141_10_145.
- L-Asparagine [extracellular space] + Sodium [extracellular space] -> L-Asparagine [cytosol] + Sodium [cytosol]. L-asparagine transport in via sodium symport, encoded by k141_17_41.
- Benzoate [extracellular space] <-> Benzoate [cytosol]. Benzoate transport (diffusion), spontaneous (no gene).
- ATP [cytosol] + 2 Calcium [cytosol] + H2O [cytosol] -> ADP [cytosol] + 2 Calcium [extracellular space] + H+ [extracellular space] + Phosphate [cytosol]. CAATPS, encoded by k141_37_39.
- CO2 [extracellular space] <-> CO2 [cytosol]. CO2 transporter via diffusion, spontaneous (no gene).
- Ethanolamine [extracellular space] <-> Ethanolamine [cytosol]. Ethanolamine transport via diffusion  extracellular, no gene assigned.
- Fe2+ [extracellular space] -> Fe2+ [cytosol]. Iron  II  transport, encoded by k141_10_138 or k141_14_50 or k141_14_51 or k141_14_52.
- D-Fructose [extracellular space] + Phosphoenolpyruvate [cytosol] -> D-Fructose 6-phosphate [cytosol] + Pyruvate [cytosol]. Fructose transport via PEP:Pyr PTS (f6p generating), encoded by k141_21_19.
- D-Glucose [extracellular space] + H+ [extracellular space] -> D-Glucose [cytosol] + H+ [cytosol]. D-glucose transport in via proton symport, encoded by k141_38_188.
- Glycine [extracellular space] + H+ [extracellular space] -> Glycine [cytosol] + H+ [cytosol]. Glycine reversible transport via proton symport, encoded by k141_38_5.
- Glycine [extracellular space] + Sodium [extracellular space] -> Glycine [cytosol] + Sodium [cytosol]. Glycine transport via sodium symport, encoded by k141_17_41 or k141_38_5.
- Guanine [extracellular space] <-> Guanine [cytosol]. Guanine transport, encoded by k141_21_61.
- H2O [extracellular space] <-> H2O [cytosol]. H2O transport via diffusion, encoded by k141_38_188 (can also be spontaneous).
- 4-Aminobutanal [cytosol] <-> 4-Aminobutanal [extracellular space]. HMR 9638, no gene assigned.
- H+ [extracellular space] + Potassium [extracellular space] -> H+ [cytosol] + Potassium [cytosol]. Potassium reversible transport  via proton symport, encoded by k141_10_194 or k141_10_236.
- L-Lysine [extracellular space] <-> L-Lysine [cytosol]. LYStiDF, encoded by k141_10_145.
- H+ [extracellular space] + D-Mannose [extracellular space] -> H+ [cytosol] + D-Mannose [cytosol]. D mannose transport in via proton symport, encoded by k141_15_177.
- Sodium [extracellular space] -> Sodium [cytosol]. Sodium transport (uniport), encoded by k141_38_188.
- H+ [extracellular space] + Sodium [cytosol] -> H+ [cytosol] + Sodium [extracellular space]. Sodium proton antiporter  HNA is 11, encoded by k141_10_139 or k141_12_38 or k141_34_118.
- Nicotinamide [extracellular space] <-> Nicotinamide [cytosol]. Nicotinamide acid uptake, no gene assigned.
- Octadecenoate (n-C18:1) [extracellular space] <-> Octadecenoate (n-C18:1) [cytosol]. Octadecenoate  n C181  transport in via uniport, no gene assigned.
- Phenylacetaldehyde [cytosol] <-> Phenylacetaldehyde [extracellular space]. Phenylacetaldehyde transport  extracellular, no gene assigned.
- Protoheme [extracellular space] <-> Protoheme [cytosol]. Heme transport, no gene assigned.
- H+ [extracellular space] + Phosphate [extracellular space] -> H+ [cytosol] + Phosphate [cytosol]. Phosphate reversible transport via symport, encoded by k141_7_58.
- H+ [extracellular space] + L-Proline [extracellular space] -> H+ [cytosol] + L-Proline [cytosol]. L proline reversible transport via proton symport, encoded by k141_10_145 or k141_40_55.
- Pyridoxine [extracellular space] <-> Pyridoxine [cytosol]. Pyridoxine transport via diffusion, no gene assigned.
- H+ [extracellular space] + Spermidine [cytosol] -> H+ [cytosol] + Spermidine [extracellular space]. Spermidine transport in via proton antiport, no gene assigned.
- Thymine [extracellular space] <-> Thymine [cytosol]. Thymine reversible transport via facilated diffusion, encoded by k141_21_61.
- Uracil [extracellular space] <-> Uracil [cytosol]. Uracil transport via facilated diffusion, encoded by k141_21_61.
- Urea [extracellular space] <-> Urea [cytosol]. Urea transport via facilitate diffusion, encoded by k141_38_188.
- Ornithine [extracellular space] <-> Ornithine [cytosol]. Ornithine transport via diffusion, encoded by k141_10_145.
- Ornithine [cytosol] + Putrescine [extracellular space] <-> Ornithine [extracellular space] + Putrescine [cytosol]. Putrescine/ornithine antiporter, no gene assigned.

Genes: k141_21_299, k141_38_5, k141_10_145, k141_17_41, k141_37_39, k141_10_138, k141_14_50, k141_14_51, k141_14_52, k141_21_19, k141_38_188, k141_21_61, k141_10_194, k141_10_236, k141_15_177, k141_10_139, k141_12_38, k141_34_118, k141_7_58, k141_40_55